Pathway: Microbial metabolism in diverse environments - Chitinophaga sp. 180180018-2
KEGG pathway chii01120
Organism: Chitinophaga sp. 180180018-2 (Prokaryotes > Bacteria > Bacteroidota > Chitinophaga)
Genes are placed on KEGG's reference pathway by orthology. The organism may not use every step.
Only part of this genome's gene assignments is listed here.
Class: Pathway map

Pentose phosphate pathway (Pentose phosphate cycle) (module M00004, partly present):
(1) beta-D-Glucose 6-phosphate <=> D-Glucono-1,5-lactone 6-phosphate. Reaction R02736 or R10907.
(2) D-Glucono-1,5-lactone 6-phosphate <=> 6-Phospho-D-gluconate. Reaction R02035.
(3) 6-Phospho-D-gluconate <=> D-Ribulose 5-phosphate. 6-Phospho-D-gluconate + NADP+ <=> D-Ribulose 5-phosphate + CO2 + NADPH + H+ (R01528, EC 1.1.1.44). Catalysed by 6-phosphogluconate dehydrogenase: gndA (UNH65_26450). Alternatively: 6-Phospho-D-gluconate + NAD+ <=> D-Ribulose 5-phosphate + CO2 + NADH + H+ (R10221, EC 1.1.1.343). Catalysed by 6-phosphogluconate dehydrogenase: gndA.
(4) D-Ribulose 5-phosphate <=> D-Xylulose 5-phosphate. Reaction R01529.
(5) From the product of step 3: D-Ribulose 5-phosphate <=> D-Ribose 5-phosphate. D-Ribose 5-phosphate <=> D-Ribulose 5-phosphate (R01056, EC 5.3.1.6). Catalysed by ribose 5-phosphate isomerase A: UNH65_18040, UNH65_23135; ribose 5-phosphate isomerase B: rpiB (UNH65_28590).
(6) D-Ribose 5-phosphate + D-Xylulose 5-phosphate <=> Sedoheptulose 7-phosphate + D-Glyceraldehyde 3-phosphate. Reaction R01641.
(7) Sedoheptulose 7-phosphate + D-Glyceraldehyde 3-phosphate <=> D-Erythrose 4-phosphate + D-Fructose 6-phosphate (R08575, EC 2.2.1.2). Catalysed by transaldolase: fsa (UNH65_25275).
(8) D-Erythrose 4-phosphate + D-Xylulose 5-phosphate <=> D-Fructose 6-phosphate + D-Glyceraldehyde 3-phosphate. Reaction R01067.
(9) D-Fructose 6-phosphate <=> alpha-D-Glucose 6-phosphate. alpha-D-Glucose 6-phosphate <=> D-Fructose 6-phosphate (R13199, EC 5.3.1.9). Catalysed by glucose-6-phosphate isomerase: pgi (UNH65_13180).
(10) alpha-D-Glucose 6-phosphate <=> beta-D-Glucose 6-phosphate (R02739, EC 5.3.1.9). Catalysed by glucose-6-phosphate isomerase: pgi.

Formaldehyde assimilation, ribulose monophosphate pathway (module M00345, partly present):
(1) D-Ribulose 5-phosphate + Formaldehyde <=> D-arabino-Hex-3-ulose 6-phosphate. Reaction R05338.
(2) D-arabino-Hex-3-ulose 6-phosphate <=> D-Fructose 6-phosphate. Reaction R05339.
(3) D-Fructose 6-phosphate <=> D-Fructose 1,6-bisphosphate. ATP + D-Fructose 6-phosphate <=> ADP + D-Fructose 1,6-bisphosphate (R00756, EC 2.7.1.11). Catalysed by 6-phosphofructokinase 1: pfkA (UNH65_04055).
(4) D-Fructose 1,6-bisphosphate <=> D-Glyceraldehyde 3-phosphate. D-Fructose 1,6-bisphosphate <=> Glycerone phosphate + D-Glyceraldehyde 3-phosphate (R01068, EC 4.1.2.13). Catalysed by fructose-bisphosphate aldolase, class II: fbaA (UNH65_12315).

Further reactions:
- Acetyl-CoA <=> Malonyl-CoA. ATP + Acetyl-CoA + HCO3- <=> ADP + Orthophosphate + Malonyl-CoA (R00742, EC 6.4.1.2). Catalysed by acetyl-CoA carboxylase carboxyl transferase subunit beta: accD (UNH65_12310); acetyl-CoA carboxylase biotin carboxyl carrier protein: accB (UNH65_25395).
- Fumarate <=> (S)-Malate. (S)-Malate <=> Fumarate + H2O (R01082, EC 4.2.1.2). Catalysed by fumarate hydratase, class II: fumC (UNH65_32330).
- Acetyl-CoA <=> Pyruvate. 2 Reduced ferredoxin + Acetyl-CoA + CO2 + 2 H+ <=> 2 Oxidized ferredoxin + Pyruvate + CoA (R01196, EC 1.2.7.11). Catalysed by 2-oxoglutarate/2-oxoacid ferredoxin oxidoreductase subunit alpha: porG (UNH65_27800).
- Oxaloacetate <=> (S)-Malate. (S)-Malate + NAD+ <=> Oxaloacetate + NADH + H+ (R00342, EC 1.1.1.37). Catalysed by malate dehydrogenase: mdh (UNH65_25410).
- Succinate <=> Succinyl-CoA. ATP + Succinate + CoA <=> ADP + Orthophosphate + Succinyl-CoA (R00405, EC 6.2.1.5). Catalysed by succinyl-CoA synthetase alpha subunit: sucD (UNH65_27570); succinyl-CoA synthetase beta subunit: sucC (UNH65_02595).
- Succinyl-CoA <=> 2-Oxoglutarate. 2 Reduced ferredoxin + Succinyl-CoA + CO2 + 2 H+ <=> 2 Oxidized ferredoxin + 2-Oxoglutarate + CoA (R01197, EC 1.2.7.11, 1.2.7.3). Catalysed by 2-oxoglutarate/2-oxoacid ferredoxin oxidoreductase subunit alpha: porG.
- 2-Oxoglutarate <=> Isocitrate. Isocitrate + NADP+ <=> 2-Oxoglutarate + CO2 + NADPH + H+ (R00267, EC 1.1.1.42). Catalysed by isocitrate dehydrogenase: icd (UNH65_02645), icd (UNH65_02650).
- Isocitrate <=> Oxalosuccinate. Isocitrate + NADP+ <=> Oxalosuccinate + NADPH + H+ (R01899, EC 1.1.1.42). Catalysed by isocitrate dehydrogenase: icd.
- Oxalosuccinate <=> 2-Oxoglutarate. Oxalosuccinate <=> 2-Oxoglutarate + CO2 (R00268, EC 1.1.1.42). Catalysed by isocitrate dehydrogenase: icd.
- 2-Oxoglutarate <=> L-Glutamate. L-Glutamate + NADP+ + H2O <=> 2-Oxoglutarate + Ammonia + NADPH + H+ (R00248, EC 1.4.1.13). Catalysed by glutamate synthase (NADPH) large chain: gltB (UNH65_30075).
- 3-Phospho-D-glycerate <=> 3-Phospho-D-glyceroyl phosphate. ATP + 3-Phospho-D-glycerate <=> ADP + 3-Phospho-D-glyceroyl phosphate (R01512, EC 2.7.2.3). Catalysed by phosphoglycerate kinase: UNH65_27055.
- D-Glyceraldehyde 3-phosphate <=> Glycerone phosphate (R01015, EC 5.3.1.1). Catalysed by triosephosphate isomerase (TIM): tpiA (UNH65_21730).
- D-Erythrose 4-phosphate + Glycerone phosphate <=> Sedoheptulose 1,7-bisphosphate. Sedoheptulose 1,7-bisphosphate <=> Glycerone phosphate + D-Erythrose 4-phosphate (R01829, EC 4.1.2.13). Catalysed by fructose-bisphosphate aldolase, class II: fbaA.
- 2-Phospho-D-glycerate <=> Phosphoenolpyruvate. 2-Phospho-D-glycerate <=> Phosphoenolpyruvate + H2O (R00658, EC 4.2.1.11). Catalysed by enolase 1/2/3: eno (UNH65_27765).
- Phenylacetyl-CoA <=> 2-(1,2-Epoxy-1,2-dihydrophenyl)acetyl-CoA. Phenylacetyl-CoA + Oxygen + NADPH + H+ <=> 2-(1,2-Epoxy-1,2-dihydrophenyl)acetyl-CoA + H2O + NADP+ (R09838, EC 1.14.13.149). Catalysed by ring-1,2-phenylacetyl-CoA epoxidase subunit PaaA: paaA (UNH65_29790); ring-1,2-phenylacetyl-CoA epoxidase subunit PaaB: paaB (UNH65_29785); ring-1,2-phenylacetyl-CoA epoxidase subunit PaaC: paaC (UNH65_29780); ring-1,2-phenylacetyl-CoA epoxidase subunit PaaD: paaJ (UNH65_29775); ring-1,2-phenylacetyl-CoA epoxidase subunit PaaE: paaE (UNH65_05055), paaE (UNH65_22490), paaE (UNH65_31995).
- 10-Formyltetrahydrofolate <=> 5,10-Methenyltetrahydrofolate. 5,10-Methenyltetrahydrofolate + H2O <=> 10-Formyltetrahydrofolate + H+ (R01655, EC 3.5.4.9). Catalysed by methylenetetrahydrofolate dehydrogenase (NADP+) / methenyltetrahydrofolate cyclohydrolase: folD (UNH65_01380).
- 5,10-Methenyltetrahydrofolate <=> 5,10-Methylenetetrahydrofolate. 5,10-Methylenetetrahydrofolate + NADP+ <=> 5,10-Methenyltetrahydrofolate + NADPH (R01220, EC 1.5.1.5). Catalysed by methylenetetrahydrofolate dehydrogenase (NADP+) / methenyltetrahydrofolate cyclohydrolase: folD.
- 5,10-Methylenetetrahydrofolate <=> 5-Methyltetrahydrofolate. 5-Methyltetrahydrofolate + NAD+ <=> 5,10-Methylenetetrahydrofolate + NADH + H+ (R07168, EC 1.5.1.54). Catalysed by methylenetetrahydrofolate reductase (NADH): metF (UNH65_29335).
- (2R)-3-Sulfolactate <=> 3-Sulfopyruvate. (2R)-3-Sulfolactate + NAD+ <=> 3-Sulfopyruvate + NADH + H+ (R07136, EC 1.1.1.37). Catalysed by malate dehydrogenase: mdh.
- D-Galactonate <=> 2-Dehydro-3-deoxy-D-galactonate. D-Galactonate <=> 2-Dehydro-3-deoxy-D-galactonate + H2O (R03033, EC 4.2.1.6). Catalysed by galactonate dehydratase: dgoD (UNH65_16210).
- D-Galacturonate <=> D-Tagaturonate (R01983, EC 5.3.1.12). Catalysed by glucuronate isomerase: UNH65_01795.
- 2-Dehydro-3-deoxy-6-phospho-D-gluconate <=> Pyruvate + D-Glyceraldehyde 3-phosphate. 2-Dehydro-3-deoxy-6-phospho-D-gluconate <=> D-Glyceraldehyde 3-phosphate + Pyruvate (R05605, EC 4.1.2.14). Catalysed by 2-dehydro-3-deoxyphosphogluconate aldolase / (4S)-4-hydroxy-2-oxoglutarate aldolase: UNH65_01805.
- Sulfate <=> Adenylyl sulfate. ATP + Sulfate <=> Diphosphate + Adenylyl sulfate (R00529, EC 2.7.7.4). Catalysed by sulfate adenylyltransferase subunit 2: cysD (UNH65_03290).
- Pyruvate <=> Phosphoenolpyruvate. ATP + Pyruvate <=> ADP + Phosphoenolpyruvate (R00200, EC 2.7.1.40). Catalysed by pyruvate kinase: pyk (UNH65_04050).
- Pyruvate <=> Acetyl-CoA. Pyruvate + CoA + NAD+ <=> Acetyl-CoA + CO2 + NADH + H+ (R00209, EC 1.2.1.104). Catalysed by pyruvate dehydrogenase E1 component subunit alpha: pdhA (UNH65_13685); pyruvate dehydrogenase E1 component subunit beta: acoB (UNH65_03820); pyruvate dehydrogenase E2 component (dihydrolipoyllysine-residue acetyltransferase): UNH65_00740.
- L-Glutamate <=> L-Glutamine. 2 L-Glutamate + NADP+ <=> L-Glutamine + 2-Oxoglutarate + NADPH + H+ (R00114, EC 1.4.1.13). Catalysed by glutamate synthase (NADPH) large chain: gltB.
- 5-Aminolevulinate <=> Porphobilinogen. 2 5-Aminolevulinate <=> Porphobilinogen + 2 H2O (R00036, EC 4.2.1.24). Catalysed by porphobilinogen synthase: hemB (UNH65_23960).
- L-Serine <=> O-Acetyl-L-serine. L-Serine + Acetyl-CoA <=> O-Acetyl-L-serine + CoA (R00586, EC 2.3.1.30). Catalysed by serine O-acetyltransferase: UNH65_03830.
- alpha-D-Glucose 6-phosphate <=> beta-D-Fructose 6-phosphate (R02740, EC 5.3.1.9). Catalysed by glucose-6-phosphate isomerase: pgi.
- 4-Hydroxybenzoate <=> Phenol. 4-Hydroxybenzoate <=> Phenol + CO2 (R01238, EC 4.1.1.61). Catalysed by flavin prenyltransferase: ubiX (UNH65_04165).
- Urea <=> HCO3- + Ammonia. Urea + 2 H2O <=> HCO3- + 2 Ammonia (R13420, EC 3.5.1.5). Catalysed by urease subunit alpha: ureC (UNH65_23420); urease subunit gamma: ureA (UNH65_23435).
- 3'-Phosphoadenylyl sulfate <=> Adenylyl sulfate. 3'-Phosphoadenylyl sulfate + H2O <=> Adenylyl sulfate + Orthophosphate (R00508, EC 3.1.3.7). Catalysed by bifunctional oligoribonuclease and PAP phosphatase NrnA: recJ (UNH65_13625).
- D-Fructose 1-phosphate <=> Glycerone phosphate. D-Fructose 1-phosphate <=> Glycerone phosphate + D-Glyceraldehyde (R02568, EC 4.1.2.13). Catalysed by fructose-bisphosphate aldolase, class II: fbaA.
- D-Glucose 1-phosphate <=> alpha-D-Glucose. D-Glucose 1-phosphate + H2O <=> alpha-D-Glucose + Orthophosphate (R00947, EC 3.1.3.10). Catalysed by glucose-1-phosphatase: UNH65_30485.
- Butanoyl-CoA <=> Crotonoyl-CoA. Butanoyl-CoA + FAD <=> FADH2 + Crotonoyl-CoA (R01175, EC 1.3.8.1). Catalysed by butyryl-CoA dehydrogenase: UNH65_27240.
- D-Glucuronate <=> D-Fructuronate (R01482, EC 5.3.1.12). Catalysed by glucuronate isomerase: UNH65_01795.
- L-Homoserine <=> O-Phospho-L-homoserine. ATP + L-Homoserine <=> ADP + O-Phospho-L-homoserine (R01771, EC 2.7.1.39). Catalysed by homoserine kinase: UNH65_08640.
- LL-2,6-Diaminoheptanedioate <=> meso-2,6-Diaminoheptanedioate (R02735, EC 5.1.1.7). Catalysed by diaminopimelate epimerase: dapF (UNH65_17660).
- meso-2,6-Diaminoheptanedioate <=> L-Lysine. meso-2,6-Diaminoheptanedioate <=> L-Lysine + CO2 (R00451, EC 4.1.1.20). Catalysed by diaminopimelate decarboxylase: lysA (UNH65_26935).
- D-Allose 6-phosphate <=> D-Allulose 6-phosphate (R09030, EC 5.3.1.6). Catalysed by ribose 5-phosphate isomerase B: rpiB.
- O-Phospho-L-serine <=> 3-Phosphonooxypyruvate. O-Phospho-L-serine + 2-Oxoglutarate <=> 3-Phosphonooxypyruvate + L-Glutamate (R04173, EC 2.6.1.52). Catalysed by phosphoserine aminotransferase: serC (UNH65_27855).
- Links (R)-(+)-Citronellal and Citronellate. (R)-(+)-Citronellal + NAD+ + H2O <=> Citronellate + NADH + H+ (R08087, EC 1.2.1.-). Catalysed by citronellol/citronellal dehydrogenase: UNH65_22850.
- Links (S)-(-)-Citronellal and Citronellate. (S)-(-)-Citronellal + NAD+ + H2O <=> Citronellate + NADH + H+ (R08096, EC 1.2.1.-). Catalysed by citronellol/citronellal dehydrogenase: UNH65_22850.
- Links beta-Citronellol and (R)-(+)-Citronellal. beta-Citronellol + NAD+ <=> (R)-(+)-Citronellal + NADH + H+ (R10125, EC 1.1.1.-). Catalysed by citronellol/citronellal dehydrogenase: UNH65_22850.
- Links (-)-Citronellol and (S)-(-)-Citronellal. (-)-Citronellol + NAD+ <=> (S)-(-)-Citronellal + NADH + H+ (R10126, EC 1.1.1.-). Catalysed by citronellol/citronellal dehydrogenase: UNH65_22850.

Modules complete in this genome:
- Pentose phosphate pathway, non-oxidative phase, fructose-6P => ribose-5P (M00007)
